Lactobacillus jensenii IM1 (Tjmoutinho/Lactobacillus): Pentose phosphate pathway
Organism: Lactobacillus jensenii IM1
11 reactions and 13 genes.
The model file names no subsystems; reactions are grouped by the subsystem or pathway that their identifiers have in BiGG, VMH, KEGG or MetaCyc, so a group may be only a fragment of its pathway.

reaction | equation | compartment | EC | gene rule | PMID
rxn00772_c: ATP:D-ribose 5-phosphotransferase | ATP + D-Ribose <=> ADP + H+ + ribose-5-phosphate | cytosol | 2.7.1.15 | 1434656_._3_._peg_._1300 or 1434656_._3_._peg_._1412 or 1434656_._3_._peg_._791 | -
rxn00770_c: ATP:D-ribose-5-phosphate diphosphotransferase | ATP + ribose-5-phosphate <=> AMP + H+ + PRPP | cytosol | 2.7.6.1 | 1434656_._3_._peg_._1147 or 1434656_._3_._peg_._1283 | -
rxn00778_c: D-Ribose 1,5-phosphomutase | Ribose 1-phosphate <=> ribose-5-phosphate | cytosol | 5.4.2.2, 5.4.2.7 | 1434656_._3_._peg_._846 | -
rxn01123_c: ATP:2-dehydro-3-deoxy-D-gluconate 6-phosphotransferase | ATP + 2-keto-3-deoxygluconate <=> ADP + H+ + 2-Keto-3-deoxy-6-phosphogluconate | cytosol | 2.7.1.178, 2.7.1.45 | 1434656_._3_._peg_._839 | -
rxn01987_c: Deoxyribokinase | ADP + H+ + deoxyribose-5-phosphate <=> ATP + Thyminose | cytosol | 2.7.1.15 | 1434656_._3_._peg_._1300 or 1434656_._3_._peg_._1412 or 1434656_._3_._peg_._791 | -
rxn01975_c: beta-D-Glucose-6-phosphate:NADP+ 1-oxoreductase | NADP + beta-D-Glucose 6-phosphate <=> NADPH + H+ + 6-phospho-D-glucono-1-5-lactone | cytosol | 1.1.1.49 | 1434656_._3_._peg_._48 | -
rxn01476_c: 6-Phospho-D-glucono-1,5-lactone lactonohydrolase | H2O + 6-phospho-D-glucono-1-5-lactone => H+ + 6-Phospho-D-gluconate | cytosol | 3.1.1.31 | 1434656_._3_._peg_._1384 | -
rxn01115_c: 6-Phospho-D-gluconate:NADP+ 2-oxidoreductase (decarboxylating) | NADP + 6-Phospho-D-gluconate => NADPH + CO2 + D-Ribulose5-phosphate | cytosol | 1.1.1.351, 1.1.1.44 | 1434656_._3_._peg_._441 | -
rxn01116_c: D-Ribulose-5-phosphate 3-epimerase | D-Ribulose5-phosphate <=> D-Xylulose5-phosphate | cytosol | 5.1.3.1 | 1434656_._3_._peg_._334 | -
rxn01187_c: D-Xylulose 5-phosphate D-glyceraldehyde-3-phosphate-lyase (adding phosphate; acetyl-phosphate-forming) | Phosphate + D-Xylulose5-phosphate => H2O + Glyceraldehyde3-phosphate + Acetylphosphate | cytosol | 4.1.2.22, 4.1.2.9 | 1434656_._3_._peg_._1416 | -
rxn01333_c: sedoheptulose-7-phosphate:D-glyceraldehyde-3-phosphate glyceronetransferase | Glyceraldehyde3-phosphate + Sedoheptulose7-phosphate <=> D-fructose-6-phosphate + D-Erythrose4-phosphate | cytosol | 2.2.1.2 | 1434656_._3_._peg_._1197 | -